One subsystem of Becker2005 - Genome-scale metabolic network of Staphylococcus aureus (iSB619) (openCONTRABASS/CONTRABASS), a genome-scale metabolic model of Staphylococcus aureus subsp. aureus N315: 29 reactions and 30 genes.
The model file names no subsystems; reactions are grouped by the subsystem or pathway that their identifiers have in BiGG, VMH, KEGG or MetaCyc, so a group may be only a fragment of its pathway.

reaction | equation | compartment | EC | gene rule | PMID
N-Acetylneuraminate lyase | N-Acetylneuraminate → N-Acetyl-D-mannosamine + Pyruvate | cytosol | 4.1.3.3 | SA0304 | -
N-acetyl-D-mannosamine kinase | N-Acetyl-D-mannosamine + ATP → N-Acetyl-D-mannosamine 6-phosphate + ADP + H+ | cytosol | 2.7.1.60 | SA0715 | -
N-acetylmannosamine 6-phosphate epimerase | N-Acetyl-D-mannosamine 6-phosphate ⇌ N-Acetyl-D-glucosamine 6-phosphate | cytosol | 5.1.3.9 | SA0307 | -
N-acetylglucosamine-6-phosphate deacetylase (reversible) | N-Acetyl-D-glucosamine 6-phosphate + H2O ⇌ Acetate + D-Glucosamine 6-phosphate | cytosol | 3.5.1.25 | SA0656 | -
glucosamine-6-phosphate deaminase | D-Glucosamine 6-phosphate + H2O → D-Fructose 6-phosphate + Ammonium | cytosol | 3.5.99.6 | SA0527 | -
mannitol-1-phosphate 5-dehydrogenase | D-Mannitol 1-phosphate + NAD+ ⇌ D-Fructose 6-phosphate + H+ + NADH | cytosol | 1.1.1.17 | SA1963 | -
mannose-6-phosphate isomerase | D-Mannose 6-phosphate ⇌ D-Fructose 6-phosphate | cytosol | 5.3.1.8 | SA1945 or SA2435 | -
alcohol dehydrogenase (methanol) | Methanol + NAD+ ⇌ Formaldehyde + H+ + NADH | cytosol | 1.1.1.244 | SA1170 | -
arginine deiminase | L-Arginine + H2O ⇌ L-Citrulline + Ammonium | cytosol | 3.5.3.6 | SA2428 | -
Deoxyribokinase | ATP + Deoxyribose → 2-Deoxy-D-ribose 5-phosphate + ADP + H+ | cytosol | 2.7.1.15 | SA0258 | -
deoxyribose-phosphate aldolase | 2-Deoxy-D-ribose 5-phosphate → Acetaldehyde + Glyceraldehyde 3-phosphate | cytosol | 4.1.2.4 | SA0133 or SA1939 | -
aldehyde dehydrogenase (acetaldehyde, NAD) | Acetaldehyde + H2O + NAD+ → Acetate + 2 H+ + NADH | cytosol | 1.2.1.3, 1.2.1.5 | SA0162 and SA1736 | -
Tagatose-bisphosphate aldolase | D-Tagatose 1,6-biphosphate ⇌ Dihydroxyacetone phosphate + Glyceraldehyde 3-phosphate | cytosol | 4.1.2.40 | SA1994 | -
alkaline phosphatase | Dihydroxyacetone phosphate + H2O → Dihydroxyacetone + Phosphate | cytosol | 3.1.3, 3.1.3.1, 3.1.3.2 | SA2420 | -
glycerol-3-phosphate dehydrogenase (NADP) | Glycerol 3-phosphate + NADP+ ⇌ Dihydroxyacetone phosphate + H+ + NADPH | cytosol | 1.1.1.94 | SA1306 | -
phosphopentomutase 2 (deoxyribose) | 2-Deoxy-D-ribose 1-phosphate ⇌ 2-Deoxy-D-ribose 5-phosphate | cytosol | 5.4.2.7 | SA0134 | -
fructose-1-phosphate kinase | ATP + D-Fructose 1-phosphate → ADP + D-Fructose 1,6-bisphosphate + H+ | cytosol | 2.7.1.56 | SA0654 | -
gluconokinase | ATP + D-Gluconate → 6-Phospho-D-gluconate + ADP + H+ | cytosol | 2.7.1.12 | SA2294 | -
Phosphofructokinase | ATP + D-Tagatose 6-phosphate → ADP + H+ + D-Tagatose 1,6-biphosphate | cytosol | 2.7.1.11, 2.7.1.144, 2.7.1.56 | SA1995 | -
Phosphoglycolate phosphatase | 2-Phosphoglycolate + H2O → Glycolate + Phosphate | cytosol | 3.1.3.18 | SA0513 | -
phosphoglucomutase | D-Glucose 1-phosphate ⇌ D-Glucose 6-phosphate | cytosol | 5.4.2.2, 5.4.2.5, 5.4.2.8 | SA1965 | -
phosphomannomutase | D-Mannose 1-phosphate ⇌ D-Mannose 6-phosphate | cytosol | 5.4.2.8 | SA2279 | -
phosphopentomutase | alpha-D-Ribose 1-phosphate ⇌ alpha-D-Ribose 5-phosphate | cytosol | 5.4.2, 5.4.2.2, 5.4.2.7 | SA0134 | -
ribokinase | ATP + D-Ribose → ADP + H+ + alpha-D-Ribose 5-phosphate | cytosol | 2.7.1.15 | SA0258 | -
L-ribulokinase (L-ribulose) | ATP + L-Ribulose → ADP + H+ + L-Ribulose 5-phosphate | cytosol | 2.7.1.16 | SA0510 | -
sucrose hydrolyzing enzyme | H2O + Sucrose → D-Fructose + D-Glucose | cytosol | 2.4.1.10, 2.4.1.4, 2.4.1.9 | SA1846 | -
hexokinase (D-fructose:ATP) | ATP + D-Fructose → ADP + D-Fructose 6-phosphate + H+ | cytosol | 2.7.1.1, 2.7.1.4 | SA1845 | -
trehalose-6-phosphate hydrolase | H2O + alpha,alpha'-Trehalose 6-phosphate → D-Glucose 6-phosphate + D-Glucose | cytosol | 3.2.1.122, 3.2.1.93 | SA0433 | -
UDPglucose 4-epimerase | UDPglucose ⇌ UDPgalactose | cytosol | 5.1.3.2 | SA0123 | -

Genes: SA0304, SA0656, SA1170, SA0162, SA1736, SA2420, SA0307, SA0715, SA2428, SA0258, SA0133, SA1939, SA0654, SA1306, SA0527, SA2294, SA1845, SA1963, SA1945, SA2435, SA1995, SA0513, SA1965, SA2279, SA0134, SA0510, SA1846, SA1994, SA0433, SA0123

Subsystem: Alternate Carbon Metabolism